Benzoate degradation in Capnocytophaga cynodegmi
Subsystem of 28189.7 (emmamglass/Bacterial_Pathogens_GENRE_Database), a genome-scale metabolic model of Capnocytophaga cynodegmi. It holds 5 reactions and 4 genes.
The model file names no subsystems; reactions are grouped by the subsystem or pathway that their identifiers have in BiGG, VMH, KEGG or MetaCyc, so a group may be only a fragment of its pathway.
Gene identifiers with a prefix, such as paej:H70737_19345, appear to be sequence matches in KEGG and can belong to other species.

reaction | equation | compartment | EC | gene rule | PMID
rxn03089_c: 2-Hydroxy-4-oxobutane-1,2,4-tricarboxylate 2,3-hydro-lyase | 4-Carboxy-4-hydroxy-2-oxoadipate <-> 4-Oxalomesaconate + H2O | cytosol | 4.2.1.83 | paej:H70737_19345 | -
rxn00587_c: Catechol:oxygen 2,3-oxidoreductase(decyclizing) | Catechol + O2 -> 2-Hydroxymuconic semialdehyde + H+ | cytosol | 1.13.11.2 | sdj:NCTC13534_00262 | -
rxn07602_c: 2,3-dihydroxybenzenesulfonate 2,3-dioxygenase | 3-Sulfocatechol + H2O + O2 -> 2-Hydroxymuconate + 2 H+ + Sulfite | cytosol | 1.13.11.2 | sdj:NCTC13534_00262 | -
rxn03617_c: 3-hydroxypimeloyl-CoA:NAD+ oxidoreductase | 3-Hydroxypimelyl-CoA + NAD <-> 3-Ketopimelyl-CoA + NADH + H+ | cytosol | 1.1.1.259 | ccyn:CGC48_02625 | -
rxn03866_c: dicarboxylate 3oxoacyl-coa thiolase (c7:0) | 3-Ketopimelyl-CoA + CoA <-> Glutaryl-CoA + Acetyl-CoA | cytosol | 2.3.1.- | ccyn:CGC48_01045 | -

Genes: paej:H70737_19345, ccyn:CGC48_01045, sdj:NCTC13534_00262, ccyn:CGC48_02625